Pathway: Propanoate metabolism - Synechococcus sp. KORDI-100
KEGG pathway synk00640
Organism: Synechococcus sp. KORDI-100 (Prokaryotes > Bacteria > Cyanobacteriota > Synechococcus)
Derived from the reference map by orthology, which does not show that the pathway is active here.
Only part of this genome's gene assignments is listed here.
Class: Metabolism > Carbohydrate metabolism

## Reactions
- Oxaloacetate + Propanoyl-CoA <=> 2-Methylcitrate. 2-Methylcitrate + CoA <=> Propanoyl-CoA + Oxaloacetate + H2O (R00931, EC 2.3.3.5). Catalysed by 2-methylcitrate synthase: KR100_14910.
- (Z)-But-2-ene-1,2,3-tricarboxylate <=> (2S,3R)-3-Hydroxybutane-1,2,3-tricarboxylate. (2S,3R)-3-Hydroxybutane-1,2,3-tricarboxylate <=> (Z)-But-2-ene-1,2,3-tricarboxylate + H2O (R04425, EC 4.2.1.99). Catalysed by aconitate hydratase 2 / 2-methylisocitrate dehydratase: KR100_00680.
- Propanoyl-CoA <=> Propionyladenylate. Propionyladenylate + CoA <=> AMP + Propanoyl-CoA (R00926, EC 6.2.1.1). Catalysed by acetyl-CoA synthetase: KR100_08060.
- Propionyladenylate <=> Propanoate. ATP + Propanoate <=> Diphosphate + Propionyladenylate (R01354, EC 6.2.1.1). Catalysed by acetyl-CoA synthetase: KR100_08060.
- Enzyme N6-(dihydrolipoyl)lysine => Enzyme N6-(lipoyl)lysine. Enzyme N6-(dihydrolipoyl)lysine + NAD+ <=> Enzyme N6-(lipoyl)lysine + NADH + H+ (R07618, EC 1.8.1.4). Catalysed by dihydrolipoyl dehydrogenase: KR100_11735.
- Propanoate <=> Propanoyl phosphate. ATP + Propanoate <=> ADP + Propanoyl phosphate (R01353, EC 2.7.2.1). Catalysed by acetate kinase: KR100_02055.
- Acetyl-CoA => Malonyl-CoA. ATP + Acetyl-CoA + HCO3- <=> ADP + Orthophosphate + Malonyl-CoA (R00742, EC 6.4.1.2). Catalysed by acetyl-CoA carboxylase, biotin carboxylase subunit: KR100_14010; acetyl-CoA carboxylase carboxyl transferase subunit alpha: KR100_05375; acetyl-CoA carboxylase carboxyl transferase subunit beta: KR100_06255; acetyl-CoA carboxylase biotin carboxyl carrier protein: KR100_00975.
- Glycerone phosphate => Methylglyoxal. Glycerone phosphate <=> Methylglyoxal + Orthophosphate (R01016, EC 4.2.3.3). Catalysed by methylglyoxal synthase: KR100_10025.
